formate assimilation into 5,10-methylenetetrahydrofolate in an organism or community that the file does not name
Subsystem of BV (cumbof/muODE), a genome-scale metabolic model of an organism or community that the file does not name. It holds 3 reactions and 2 genes.

1. Formate:tetrahydrofolate ligase (ADP-forming) (rxn00690_c0), EC 6.3.4.3
   ATP + Formate + Tetrahydrofolate -> Phosphate + ADP + 10-Formyltetrahydrofolate  (cytosol)
   Genes: CP000139_1_3047

2. 5,10-Methenyltetrahydrofolate 5-hydrolase(decyclizing) (rxn01211_c0), EC 3.5.4.9
   H2O + 5-10-Methenyltetrahydrofolate <-> H+ + 10-Formyltetrahydrofolate  (cytosol)
   Genes: CP000139_1_2231

3. 5,10-methylenetetrahydrofolate:NADP+ oxidoreductase (rxn00907_c0), EC 1.5.1.5
   NADP + 5-10-Methylenetetrahydrofolate <-> NADPH + 5-10-Methenyltetrahydrofolate  (cytosol)
   Genes: CP000139_1_2231